Terpenoid backbone biosynthesis in Latilactobacillus graminis DSM 20719
Subsystem of Lactobacillus graminis DSM 20719 (Tjmoutinho/Lactobacillus), a genome-scale metabolic model of Latilactobacillus graminis DSM 20719. It holds 10 reactions and 11 genes.
The model file names no subsystems; reactions are grouped by the subsystem or pathway that their identifiers have in BiGG, VMH, KEGG or MetaCyc, so a group may be only a fragment of its pathway.

1. ATP:4-(Cytidine 5'-diphospho)-2-C-methyl-D-erythritol 2-phosphotransferase, EC 2.7.1.148
   ATP + 4--cytidine5-diphospho-2-C-methyl-D-erythritol ⇌ ADP + H+ + 2-phospho-4--cytidine5-diphospho-2-C-methyl-D-erythritol  (cytosol)
   Genes: 1423752_._3_._peg_._231

2. ATP:(R)-mevalonate 5-phosphotransferase, EC 2.7.1.36
   ATP + Mevalonic acid ⇌ ADP + H+ + 5-phosphomevalonate  (cytosol)
   Genes: 1423752_._3_._peg_._887 or 1423752_._3_._peg_._616

3. ATP:(R)-5-phosphomevalonate phosphotransferase, EC 2.7.4.2
   ATP + H+ + 5-phosphomevalonate ⇌ ADP + 5-diphosphomevalonate  (cytosol)
   Genes: 1423752_._3_._peg_._889

4. ATP:(R)-5-diphosphomevalonate carboxy-lyase (adding ATP; isopentenyl-diphosphate-forming), EC 4.1.1.33
   ATP + 5-diphosphomevalonate → ADP + Phosphate + CO2 + Isopentenyldiphosphate  (cytosol)
   Genes: 1423752_._3_._peg_._888

5. trans,trans-Farnesyl-diphosphate:isopentenyl-diphosphate farnesyltranstransferase, EC 2.5.1.29
   Isopentenyldiphosphate + Farnesyldiphosphate → PPi + H+ + Geranylgeranyl diphosphate  (cytosol)
   Genes: 1423752_._3_._peg_._290 or 1423752_._3_._peg_._289

6. Isopentenyl-diphosphate delta3-delta2-isomerase, EC 5.3.3.2
   Isopentenyldiphosphate ⇌ DMAPP  (cytosol)
   Genes: 1423752_._3_._peg_._890

7. Dimethylallyl-diphosphate:isopentenyl-diphosphate, EC 2.5.1.1
   Isopentenyldiphosphate + DMAPP → PPi + H+ + Geranyldiphosphate  (cytosol)
   Genes: 1423752_._3_._peg_._1262

8. Geranyl-diphosphate:isopentenyl-diphosphate geranyltrans-transferase, EC 2.5.1.10
   Isopentenyldiphosphate + Geranyldiphosphate → PPi + H+ + Farnesyldiphosphate  (cytosol)
   Genes: 1423752_._3_._peg_._1262 or 1423752_._3_._peg_._1262

9. Undecaprenyl diphosphate synthase, EC 2.5.1.31
   8 Isopentenyldiphosphate + Farnesyldiphosphate ⇌ 8 PPi + 8 H+ + Bactoprenyl diphosphate  (cytosol)
   Genes: 1423752_._3_._peg_._1123

10. (R)-Mevalonate:NAD+ oxidoreductase (CoA-acetylating), EC 1.1.1.88
   2 NAD + CoA + Mevalonic acid ⇌ 2 NADH + 2 H+ + HMG-CoA  (cytosol)
   Genes: 1423752_._3_._peg_._1651